Betaproteobacteria_bacterium (AuReMe/HoloInteract): nitrate reduction X (dissimilatory, periplasmic)
Organism: Betaproteobacteria bacterium
3 reactions and 9 genes.

reaction | equation | compartment | EC | gene rule | PMID
NITRATE-REDUCTASE-CYTOCHROME-RXN: nitrate reductase catalytic subunit NapA | nitrate + 2 a reduced [NapC protein] + 2 H+ → H2O + 2 an oxidized [NapC protein] + nitrite | extracellular | - | (IPN24_17790) or (IPN24_17785) or (IPN24_00485) or (IPN24_17800) | -
RXN-18584: ferredoxin-type protein NapG | a ubiquinol [cytosol] + 2 an oxidized [NapC protein] [extracellular] → a ubiquinone [cytosol] + 2 H+ [extracellular] + 2 a reduced [NapC protein] [extracellular] | several | - | IPN24_00490 | -
RXN0-5260: sn-glycerol 3-phosphate:ubiquinone oxidoreductase | a ubiquinone + sn-glycerol 3-phosphate → a ubiquinol + glycerone phosphate | cytosol | - | (IPN24_03630) or (IPN24_03635) or (IPN24_02825) or (IPN24_10515) | -